Pathway: Biosynthesis of cofactors - Allobosea sp. F3-2 (part 1 of 2)
KEGG pathway bof01240
Organism: Allobosea sp. F3-2 (Prokaryotes > Bacteria > Alphaproteobacteria > Allobosea)
Genes are placed on KEGG's reference pathway by orthology. The organism may not use every step.
Class: Pathway map

## NAD biosynthesis, aspartate => quinolinate => NAD (module M00115, complete in this genome)
1. L-Aspartate => Iminoaspartate. L-Aspartate + Oxygen <=> Iminoaspartate + Hydrogen peroxide (R00481, EC 1.4.3.16). Catalysed by L-aspartate oxidase: FQV39_23055. Alternatively: L-Aspartate + NAD+ <=> Iminoaspartate + NADH + H+ (R07410, EC 1.4.1.21). Catalysed by aspartate dehydrogenase: FQV39_24550, FQV39_24895, FQV39_30835. Alternatively: L-Aspartate + NADP+ <=> Iminoaspartate + NADPH + H+ (R07407, EC 1.4.1.21). Catalysed by aspartate dehydrogenase: FQV39_24550, FQV39_24895, FQV39_30835.
2. Iminoaspartate => Quinolinate. Quinolinate + 2 H2O + Orthophosphate <=> Iminoaspartate + Glycerone phosphate (R04292, EC 2.5.1.72). Catalysed by quinolinate synthase: nadA (FQV39_23060).
3. Quinolinate => Nicotinate D-ribonucleotide. Nicotinate D-ribonucleotide + Diphosphate + CO2 <=> Quinolinate + 5-Phospho-alpha-D-ribose 1-diphosphate (R03348, EC 2.4.2.19). Catalysed by nicotinate-nucleotide pyrophosphorylase (carboxylating): FQV39_23050.
4. Nicotinate D-ribonucleotide => Deamino-NAD+. ATP + Nicotinate D-ribonucleotide <=> Diphosphate + Deamino-NAD+ (R03005, EC 2.7.7.18). Catalysed by nicotinate-nucleotide adenylyltransferase: FQV39_17700.
5. Deamino-NAD+ => NAD+. ATP + Deamino-NAD+ + Ammonia <=> AMP + Diphosphate + NAD+ (R00189, EC 6.3.1.5). Catalysed by NAD+ synthase: nadE (FQV39_23360). Alternatively: ATP + Deamino-NAD+ + L-Glutamine + H2O <=> AMP + Diphosphate + NAD+ + L-Glutamate (R00257, EC 6.3.5.1). Catalysed by NAD+ synthase (glutamine-hydrolysing): FQV39_16245.

## Tetrahydrofolate biosynthesis, GTP => THF (module M00126, complete in this genome)
1. GTP => Formamidopyrimidine nucleoside triphosphate. GTP + H2O <=> Formamidopyrimidine nucleoside triphosphate (R00428, EC 3.5.4.16). Catalysed by GTP cyclohydrolase IA: folE (FQV39_00685), FQV39_29005.
2. Formamidopyrimidine nucleoside triphosphate => 2,5-Diaminopyrimidine nucleoside triphosphate. Formamidopyrimidine nucleoside triphosphate + H2O <=> 2,5-Diaminopyrimidine nucleoside triphosphate + Formate (R05046, EC 3.5.4.16). Catalysed by GTP cyclohydrolase IA: folE, FQV39_29005.
3. 2,5-Diaminopyrimidine nucleoside triphosphate <=> 2,5-Diamino-6-(5'-triphosphoryl-3',4'-trihydroxy-2'-oxopentyl)-amino-4-oxopyrimidine (R05048, EC 3.5.4.16). Catalysed by GTP cyclohydrolase IA: folE, FQV39_29005.
4. 2,5-Diamino-6-(5'-triphosphoryl-3',4'-trihydroxy-2'-oxopentyl)-amino-4-oxopyrimidine => 7,8-Dihydroneopterin 3'-triphosphate. 7,8-Dihydroneopterin 3'-triphosphate + H2O <=> 2,5-Diamino-6-(5'-triphosphoryl-3',4'-trihydroxy-2'-oxopentyl)-amino-4-oxopyrimidine (R04639, EC 3.5.4.16). Catalysed by GTP cyclohydrolase IA: folE, FQV39_29005.
5. 7,8-Dihydroneopterin 3'-triphosphate => Dihydroneopterin phosphate. Reaction R04638. No gene is listed for this step.
6. Dihydroneopterin phosphate => 7,8-Dihydroneopterin. Reaction R04621. No gene is listed for this step.
  Alternative to steps 5-6: 7,8-Dihydroneopterin 3'-triphosphate => 7,8-Dihydroneopterin. 7,8-Dihydroneopterin 3'-triphosphate + 3 H2O <=> 7,8-Dihydroneopterin + 3 Orthophosphate (R04620, EC 3.1.3.1). Catalysed by alkaline phosphatase: FQV39_15710.
7. 7,8-Dihydroneopterin => 6-(Hydroxymethyl)-7,8-dihydropterin. 7,8-Dihydroneopterin <=> Glycolaldehyde + 6-(Hydroxymethyl)-7,8-dihydropterin (R03504, EC 4.1.2.25). Catalysed by 7,8-dihydroneopterin aldolase/epimerase/oxygenase: folB (FQV39_26190).
8. 6-(Hydroxymethyl)-7,8-dihydropterin => 6-Hydroxymethyl-7,8-dihydropterin diphosphate. ATP + 6-(Hydroxymethyl)-7,8-dihydropterin <=> AMP + 6-Hydroxymethyl-7,8-dihydropterin diphosphate (R03503, EC 2.7.6.3). Catalysed by 2-amino-4-hydroxy-6-hydroxymethyldihydropteridine diphosphokinase: folK (FQV39_26185).
9. From the product of step 7: 6-(Hydroxymethyl)-7,8-dihydropterin => Dihydropteroate. 6-(Hydroxymethyl)-7,8-dihydropterin + 4-Aminobenzoate <=> Dihydropteroate + H2O (R03066, EC 2.5.1.15). Catalysed by dihydropteroate synthase: folP (FQV39_26195).
10. From the product of step 8: 6-Hydroxymethyl-7,8-dihydropterin diphosphate => Dihydropteroate. 6-Hydroxymethyl-7,8-dihydropterin diphosphate + 4-Aminobenzoate <=> Diphosphate + Dihydropteroate (R03067, EC 2.5.1.15). Catalysed by dihydropteroate synthase: folP.
11. Dihydropteroate => Dihydrofolate. ATP + Dihydropteroate + L-Glutamate <=> ADP + Orthophosphate + Dihydrofolate (R02237, EC 6.3.2.12, 6.3.2.17). Catalysed by dihydrofolate synthase / folylpolyglutamate synthase: FQV39_18155.
12. Dihydrofolate <=> Tetrahydrofolate. Tetrahydrofolate + NAD+ <=> Dihydrofolate + NADH + H+ (R00936, EC 1.5.1.3). Catalysed by dihydrofolate reductase: FQV39_28370. Alternatively: Tetrahydrofolate + NADP+ <=> Dihydrofolate + NADPH + H+ (R00939, EC 1.5.1.3). Catalysed by dihydrofolate reductase: FQV39_28370.

## Pyrimidine ribonucleotide biosynthesis, UMP => UDP/UTP,CDP/CTP (module M00052, complete in this genome)
1. UMP <=> UDP. ATP + UMP <=> ADP + UDP (R00158, EC 2.7.4.22). Catalysed by uridylate kinase: FQV39_02285.
2. UDP <=> UTP. ATP + UDP <=> ADP + UTP (R00156, EC 2.7.4.6). Catalysed by nucleoside-diphosphate kinase: FQV39_07540.
3. UTP => CTP. ATP + UTP + Ammonia <=> ADP + Orthophosphate + CTP (R00571, EC 6.3.4.2). Catalysed by CTP synthase: FQV39_03565. Alternatively: ATP + UTP + L-Glutamine + H2O <=> ADP + Orthophosphate + CTP + L-Glutamate (R00573, EC 6.3.4.2). Catalysed by CTP synthase: FQV39_03565.
4. CTP <=> CDP. ATP + CDP <=> ADP + CTP (R00570, EC 2.7.4.6). Catalysed by nucleoside-diphosphate kinase: FQV39_07540.

## Coenzyme A biosynthesis, pantothenate => CoA (module M00120, complete in this genome)
1. Pantothenate => D-4'-Phosphopantothenate. ATP + Pantothenate <=> ADP + D-4'-Phosphopantothenate (R03018, EC 2.7.1.33). Catalysed by type I pantothenate kinase: FQV39_19315.
2. D-4'-Phosphopantothenate => (R)-4'-Phosphopantothenoyl-L-cysteine. CTP + D-4'-Phosphopantothenate + L-Cysteine <=> CMP + Diphosphate + (R)-4'-Phosphopantothenoyl-L-cysteine (R04231, EC 6.3.2.5). Catalysed by phosphopantothenoylcysteine decarboxylase / phosphopantothenate---cysteine ligase: FQV39_19160.
3. (R)-4'-Phosphopantothenoyl-L-cysteine => Pantetheine 4'-phosphate. (R)-4'-Phosphopantothenoyl-L-cysteine <=> Pantetheine 4'-phosphate + CO2 (R03269, EC 4.1.1.36). Catalysed by phosphopantothenoylcysteine decarboxylase / phosphopantothenate---cysteine ligase: FQV39_19160.
4. Pantetheine 4'-phosphate => Dephospho-CoA. ATP + Pantetheine 4'-phosphate <=> Diphosphate + Dephospho-CoA (R03035, EC 2.7.7.3). Catalysed by pantetheine-phosphate adenylyltransferase: coaD (FQV39_02225).
5. Dephospho-CoA => CoA. ATP + Dephospho-CoA <=> ADP + CoA (R00130, EC 2.7.1.24). Catalysed by dephospho-CoA kinase: FQV39_19695.

## Molybdenum cofactor biosynthesis, GTP => molybdenum cofactor (module M00880, complete in this genome)
1. GTP => (8S)-3',8-Cyclo-7,8-dihydroguanosine 5'-triphosphate. GTP + S-Adenosyl-L-methionine + Reduced acceptor <=> (8S)-3',8-Cyclo-7,8-dihydroguanosine 5'-triphosphate + 5'-Deoxyadenosine + L-Methionine + Acceptor (R09394, EC 4.1.99.22). Catalysed by GTP 3',8-cyclase: moaA (FQV39_09665).
2. (8S)-3',8-Cyclo-7,8-dihydroguanosine 5'-triphosphate => Precursor Z. (8S)-3',8-Cyclo-7,8-dihydroguanosine 5'-triphosphate + H2O <=> Precursor Z + Diphosphate (R11372, EC 4.6.1.17). Catalysed by cyclic pyranopterin monophosphate synthase: moaC (FQV39_02380).
3. Precursor Z => Molybdopterin. Precursor Z + 2 Thiocarboxy-[sulfur-carrier protein] <=> Molybdopterin + 2 Sulfur-carrier protein (R09395, EC 2.8.1.12). Catalysed by molybdopterin synthase catalytic subunit: FQV39_26930.
4. Molybdopterin => Adenylated molybdopterin. ATP + Molybdopterin <=> Diphosphate + Adenylated molybdopterin (R09726, EC 2.7.7.75). Catalysed by molybdopterin adenylyltransferase: FQV39_27635.
5. Adenylated molybdopterin => Molybdoenzyme molybdenum cofactor. Adenylated molybdopterin + Molybdate <=> Molybdoenzyme molybdenum cofactor + AMP + H2O (R09735, EC 2.10.1.1). Catalysed by molybdopterin molybdotransferase: FQV39_02375, FQV39_12635, FQV39_32100.

## Adenine ribonucleotide biosynthesis, IMP => ADP,ATP (module M00049, complete in this genome)
1. IMP => N6-(1,2-Dicarboxyethyl)-AMP. GTP + IMP + L-Aspartate <=> GDP + Orthophosphate + N6-(1,2-Dicarboxyethyl)-AMP (R01135, EC 6.3.4.4). Catalysed by adenylosuccinate synthase: FQV39_25180.
2. N6-(1,2-Dicarboxyethyl)-AMP => AMP. N6-(1,2-Dicarboxyethyl)-AMP <=> Fumarate + AMP (R01083, EC 4.3.2.2). Catalysed by adenylosuccinate lyase: FQV39_00305.
3. AMP => ADP. ATP + AMP <=> 2 ADP (R00127, EC 2.7.4.3). Catalysed by adenylate kinase: FQV39_01330, FQV39_29095.
4. ADP => ATP. ATP + NDP <=> ADP + Nucleoside triphosphate (R00331, EC 2.7.4.6). Catalysed by nucleoside-diphosphate kinase: FQV39_07540.

## C1-unit interconversion, prokaryotes (module M00140, complete in this genome)
1. Tetrahydrofolate => 5,10-Methylenetetrahydrofolate. 5,10-Methylenetetrahydrofolate + Glycine + H2O <=> Tetrahydrofolate + L-Serine (R00945, EC 2.1.2.1). Catalysed by glycine hydroxymethyltransferase: FQV39_00610, FQV39_08540, FQV39_22680.
2. 5,10-Methylenetetrahydrofolate <=> 5,10-Methenyltetrahydrofolate. 5,10-Methylenetetrahydrofolate + NADP+ <=> 5,10-Methenyltetrahydrofolate + NADPH (R01220, EC 1.5.1.5). Catalysed by methylenetetrahydrofolate dehydrogenase (NADP+) / methenyltetrahydrofolate cyclohydrolase: folD (FQV39_24155), folD (FQV39_25490).
3. 5,10-Methenyltetrahydrofolate <=> 10-Formyltetrahydrofolate. 5,10-Methenyltetrahydrofolate + H2O <=> 10-Formyltetrahydrofolate + H+ (R01655, EC 3.5.4.9). Catalysed by methylenetetrahydrofolate dehydrogenase (NADP+) / methenyltetrahydrofolate cyclohydrolase: folD.
4. 10-Formyltetrahydrofolate => Tetrahydrofolate. Tetrahydrofolate + Formate + ATP <=> ADP + Orthophosphate + 10-Formyltetrahydrofolate (R00943, EC 6.3.4.3). Catalysed by formate--tetrahydrofolate ligase: FQV39_26010.

## Lipoic acid biosynthesis, plants and bacteria, octanoyl-ACP => dihydrolipoyl-E2/H (module M00881, complete in this genome)
1. Octanoyl-[acp] => [Lipoyl-carrier protein E2]-N6-octanoyl-L-lysine. Octanoyl-[acp] + Lipoyl-carrier protein E2 <=> [Lipoyl-carrier protein E2]-N6-octanoyl-L-lysine + Acyl-carrier protein (R12427, EC 2.3.1.181). Catalysed by lipoyl(octanoyl) transferase: lipB (FQV39_01500).
2. [Lipoyl-carrier protein E2]-N6-octanoyl-L-lysine => Enzyme N6-(dihydrolipoyl)lysine. [Lipoyl-carrier protein E2]-N6-octanoyl-L-lysine + [Fe-S] cluster scaffold protein carrying a [4Fe-4S]2+ cluster + 2 S-Adenosyl-L-methionine + 2 Reduced [2Fe-2S] ferredoxin + 8 H+ <=> Enzyme N6-(dihydrolipoyl)lysine + [Fe-S] cluster scaffold protein + 2 Hydrogen sulfide + 4 Fe2+ + 2 L-Methionine + 2 5'-Deoxyadenosine + 2 Oxidized [2Fe-2S] ferredoxin (R12423, EC 2.8.1.8). Catalysed by lipoyl synthase: lipA (FQV39_03140).
3. From the substrate of step 1: Octanoyl-[acp] => [Glycine cleavage system H]-N6-octanoyl-L-lysine. Octanoyl-[acp] + Glycine cleavage system H <=> [Glycine cleavage system H]-N6-octanoyl-L-lysine + Acyl-carrier protein (R12428, EC 2.3.1.181). Catalysed by lipoyl(octanoyl) transferase: lipB.
4. [Glycine cleavage system H]-N6-octanoyl-L-lysine => Dihydrolipoylprotein. [Glycine cleavage system H]-N6-octanoyl-L-lysine + [Fe-S] cluster scaffold protein carrying a [4Fe-4S]2+ cluster + 2 S-Adenosyl-L-methionine + 2 Reduced [2Fe-2S] ferredoxin + 8 H+ <=> Dihydrolipoylprotein + [Fe-S] cluster scaffold protein + 2 Hydrogen sulfide + 4 Fe2+ + 2 L-Methionine + 2 5'-Deoxyadenosine + 2 Oxidized [2Fe-2S] ferredoxin (R12424, EC 2.8.1.8). Catalysed by lipoyl synthase: lipA.

## Glutathione biosynthesis, glutamate => glutathione (module M00118, complete in this genome)
1. L-Glutamate => gamma-L-Glutamyl-L-cysteine. ATP + L-Glutamate + L-Cysteine <=> ADP + Orthophosphate + gamma-L-Glutamyl-L-cysteine (R00894, EC 6.3.2.2). Catalysed by glutamate---cysteine ligase: FQV39_12390.
2. gamma-L-Glutamyl-L-cysteine => Glutathione. ATP + gamma-L-Glutamyl-L-cysteine + Glycine <=> ADP + Orthophosphate + Glutathione (R00497, EC 6.3.2.3). Catalysed by glutathione synthase: gshB (FQV39_19110).

## Cobalamin biosynthesis, aerobic, uroporphyrinogen III => precorrin 2 => cobyrinate a,c-diamide (module M00925, partly present)
1. Uroporphyrinogen III => Precorrin 2. 2 S-Adenosyl-L-methionine + Uroporphyrinogen III <=> 2 S-Adenosyl-L-homocysteine + Precorrin 2 (R03194, EC 2.1.1.107). Catalysed by uroporphyrin-III C-methyltransferase / precorrin-2 dehydrogenase / sirohydrochlorin ferrochelatase: cobA (FQV39_02520).
2. Precorrin 2 => Precorrin 3A. S-Adenosyl-L-methionine + Precorrin 2 <=> S-Adenosyl-L-homocysteine + Precorrin 3A + H+ (R03948, EC 2.1.1.130). Catalysed by precorrin-2/cobalt-factor-2 C20-methyltransferase: FQV39_16515.
3. Precorrin 3A => Precorrin 3B. Precorrin 3A + Oxygen + NADH + H+ <=> Precorrin 3B + NAD+ + H2O (R05217, EC 1.14.13.83). Catalysed by precorrin-3B synthase: cobG (FQV39_16505).
4. Precorrin 3B => Precorrin 4. S-Adenosyl-L-methionine + Precorrin 3B <=> S-Adenosyl-L-homocysteine + Precorrin 4 (R05180, EC 2.1.1.131). Catalysed by precorrin-3B C17-methyltransferase / cobalt-factor III methyltransferase: cobJ (FQV39_16520).
5. Precorrin 4 => Precorrin 5. S-Adenosyl-L-methionine + Precorrin 4 <=> S-Adenosyl-L-homocysteine + Precorrin 5 (R05181, EC 2.1.1.133). Catalysed by precorrin-4/cobalt-precorrin-4 C11-methyltransferase: cobM (FQV39_16540).
6. Precorrin 5 => Precorrin 6X. Precorrin 6X + Acetate + S-Adenosyl-L-homocysteine <=> Precorrin 5 + S-Adenosyl-L-methionine + H2O (R05219, EC 2.1.1.152). Catalysed by precorrin-6A synthase: FQV39_16615.
7. Precorrin 6X => Precorrin 6Y. Precorrin 6Y + NADP+ <=> Precorrin 6X + NADPH + H+ (R05150, EC 1.3.1.54). Catalysed by precorrin-6A/cobalt-precorrin-6A reductase: FQV39_16525.
8. Precorrin 6Y => Precorrin 8X. 2 S-Adenosyl-L-methionine + Precorrin 6Y <=> 2 S-Adenosyl-L-homocysteine + Precorrin 8X + CO2 (R05149, EC 2.1.1.132). Catalysed by precorrin-6B C5,15-methyltransferase / cobalt-precorrin-6B C5,C15-methyltransferase: cbiE (FQV39_16530).
9. Precorrin 8X <=> Hydrogenobyrinate (R05177, EC 5.4.99.61). Catalysed by precorrin-8X/cobalt-precorrin-8 methylmutase: FQV39_16510.
10. Hydrogenobyrinate => Hydrogenobyrinate a,c diamide. Hydrogenobyrinate + 2 L-Glutamine + 2 ATP + 2 H2O <=> Hydrogenobyrinate a,c diamide + 2 Orthophosphate + 2 L-Glutamate + 2 ADP (R05224, EC 6.3.5.9). Catalysed by cobyrinic acid a,c-diamide synthase: FQV39_16545.
11. Hydrogenobyrinate a,c diamide => Cob(II)yrinate a,c diamide. Hydrogenobyrinate a,c diamide + Cobalt ion + ATP + H2O <=> Cob(II)yrinate a,c diamide + Orthophosphate + ADP + H+ (R05227, EC 6.6.1.2). Catalysed by cobaltochelatase CobN: FQV39_16500; cobaltochelatase CobS: cobS (FQV39_24315); cobaltochelatase CobT: cobT (FQV39_24330).

## Cobalamin biosynthesis, anaerobic, uroporphyrinogen III => sirohydrochlorin => cobyrinate a,c-diamide (module M00924, partly present)
1. Uroporphyrinogen III => Precorrin 2. Reaction R03194 (cobA), as in step 1 of module M00925.
2. Precorrin 2 => Sirohydrochlorin. Precorrin 2 + NAD+ <=> Sirohydrochlorin + NADH + H+ (R03947, EC 1.3.1.76). Catalysed by uroporphyrin-III C-methyltransferase / precorrin-2 dehydrogenase / sirohydrochlorin ferrochelatase: cobA.
3. Sirohydrochlorin => Cobalt-sirohydrochlorin. Reaction R05807. No gene is listed for this step.
4. Cobalt-sirohydrochlorin => Cobalt-factor III. Cobalt-sirohydrochlorin + S-Adenosyl-L-methionine <=> Cobalt-factor III + S-Adenosyl-L-homocysteine (R05808, EC 2.1.1.151). Catalysed by precorrin-2/cobalt-factor-2 C20-methyltransferase: FQV39_16515.
5. Cobalt-factor III => Cobalt-precorrin 4. S-Adenosyl-L-methionine + Cobalt-factor III + Reduced acceptor <=> S-Adenosyl-L-homocysteine + Cobalt-precorrin 4 + Acceptor (R11580, EC 2.1.1.272). Catalysed by precorrin-3B C17-methyltransferase / cobalt-factor III methyltransferase: cobJ.
6. Cobalt-precorrin 4 => Cobalt-precorrin 5A. Cobalt-precorrin 4 + S-Adenosyl-L-methionine <=> Cobalt-precorrin 5A + S-Adenosyl-L-homocysteine (R05810, EC 2.1.1.271). Catalysed by precorrin-4/cobalt-precorrin-4 C11-methyltransferase: cobM.
7. Cobalt-precorrin 5A => Cobalt-precorrin 5B. Cobalt-precorrin 5A + H2O <=> Cobalt-precorrin 5B + Acetaldehyde (R07772, EC 3.7.1.12). Catalysed by cobalt-precorrin 5A hydrolase: FQV39_16535.
8. Cobalt-precorrin 5B => Cobalt-precorrin 6. Reaction R07773. No gene is listed for this step.
9. Cobalt-precorrin 6 => Cobalt-dihydro-precorrin 6. Cobalt-precorrin 6 + NADH + H+ <=> Cobalt-dihydro-precorrin 6 + NAD+ (R05812, EC 1.3.1.106). Catalysed by precorrin-6A/cobalt-precorrin-6A reductase: FQV39_16525.
10. Cobalt-dihydro-precorrin 6 => Cobalt-precorrin 7. Cobalt-dihydro-precorrin 6 + S-Adenosyl-L-methionine <=> Cobalt-precorrin 7 + S-Adenosyl-L-homocysteine + CO2 (R07774, EC 2.1.1.196). Catalysed by precorrin-6B C5,15-methyltransferase / cobalt-precorrin-6B C5,C15-methyltransferase: cbiE.
11. Cobalt-precorrin 7 => Cobalt-precorrin 8. Cobalt-precorrin 7 + S-Adenosyl-L-methionine <=> Cobalt-precorrin 8 + S-Adenosyl-L-homocysteine (R07775, EC 2.1.1.289). Catalysed by precorrin-6B C5,15-methyltransferase / cobalt-precorrin-6B C5,C15-methyltransferase: cbiE.
12. Cobalt-precorrin 8 <=> Cobyrinate (R05814, EC 5.4.99.60). Catalysed by precorrin-8X/cobalt-precorrin-8 methylmutase: FQV39_16510.
13. Cobyrinate => Cob(II)yrinate a,c diamide. Cobyrinate + 2 L-Glutamine + 2 ATP + 2 H2O <=> Cob(II)yrinate a,c diamide + 2 L-Glutamate + 2 ADP + 2 Orthophosphate (R05815, EC 6.3.5.11). Catalysed by cobyrinic acid a,c-diamide synthase: FQV39_16545.

## Heme biosynthesis, plants and bacteria, glutamate => heme (module M00121, partly present)
1. L-Glutamate => L-Glutamyl-tRNA(Glu). tRNA(Glu) + L-Glutamate + ATP <=> L-Glutamyl-tRNA(Glu) + Diphosphate + AMP (R05578, EC 6.1.1.17). Catalysed by glutamyl-tRNA synthetase: FQV39_02360, FQV39_09560.
2. L-Glutamyl-tRNA(Glu) => (S)-4-Amino-5-oxopentanoate. Reaction R04109. No gene is listed for this step.
3. (S)-4-Amino-5-oxopentanoate => 5-Aminolevulinate. 5-Aminolevulinate <=> (S)-4-Amino-5-oxopentanoate (R02272, EC 5.4.3.8). Catalysed by glutamate-1-semialdehyde 2,1-aminomutase: FQV39_05755, FQV39_09865, FQV39_09930.
4. 5-Aminolevulinate => Porphobilinogen. 2 5-Aminolevulinate <=> Porphobilinogen + 2 H2O (R00036, EC 4.2.1.24). Catalysed by porphobilinogen synthase: hemB (FQV39_08580).
5. Porphobilinogen => Hydroxymethylbilane. 4 Porphobilinogen + H2O <=> Hydroxymethylbilane + 4 Ammonia (R00084, EC 2.5.1.61). Catalysed by hydroxymethylbilane synthase: hemC (FQV39_12960).
6. Hydroxymethylbilane => Uroporphyrinogen III. Reaction R03165. No gene is listed for this step.
7. Uroporphyrinogen III => Coproporphyrinogen III. Uroporphyrinogen III <=> Coproporphyrinogen III + 4 CO2 (R03197, EC 4.1.1.37). Catalysed by uroporphyrinogen decarboxylase: FQV39_19715.
8. Coproporphyrinogen III => Protoporphyrinogen IX. Coproporphyrinogen III + Oxygen <=> Protoporphyrinogen IX + 2 CO2 + 2 H2O (R03220, EC 1.3.3.3). Catalysed by coproporphyrinogen III oxidase: hemF (FQV39_26735). Alternatively: Coproporphyrinogen III + 2 S-Adenosyl-L-methionine <=> Protoporphyrinogen IX + 2 CO2 + 2 L-Methionine + 2 5'-Deoxyadenosine (R06895, EC 1.3.98.3). Catalysed by oxygen-independent coproporphyrinogen III oxidase: hemN (FQV39_06980).
9. Protoporphyrinogen IX => Protoporphyrin. Protoporphyrinogen IX + 3 Acceptor <=> Protoporphyrin + 3 Reduced acceptor (R12605, EC 1.3.99.-). Catalysed by protoporphyrinogen IX oxidase: hemJ (FQV39_19720).
10. Protoporphyrin => Heme. Protoporphyrin + Fe2+ <=> Heme + 2 H+ (R00310, EC 4.98.1.1). Catalysed by protoporphyrin/coproporphyrin ferrochelatase: FQV39_21425.

## Cobalamin biosynthesis, cobyrinate a,c-diamide => cobalamin (module M00122, partly present)
1. Cob(II)yrinate a,c diamide => Adenosyl cobyrinate a,c diamide. 2 ATP + 2 Cob(II)yrinate a,c diamide + [Reduced NADPH---hemoprotein reductase] <=> 2 Triphosphate + 2 Adenosyl cobyrinate a,c diamide + [Oxidized NADPH---hemoprotein reductase] (R12184, EC 2.5.1.17). Catalysed by cob(I)alamin adenosyltransferase: FQV39_24230; cob(I)alamin adenosyltransferase: cobO (FQV39_16470).
2. Adenosyl cobyrinate a,c diamide => Adenosyl cobyrinate hexaamide. Adenosyl cobyrinate a,c diamide + 4 L-Glutamine + 4 ATP + 4 H2O <=> Adenosyl cobyrinate hexaamide + 4 L-Glutamate + 4 Orthophosphate + 4 ADP (R05225, EC 6.3.5.10). Catalysed by adenosylcobyric acid synthase: FQV39_19345.
3. Adenosyl cobyrinate hexaamide => Adenosyl cobinamide. ATP + Adenosyl cobyrinate hexaamide + (R)-1-Aminopropan-2-ol <=> ADP + Orthophosphate + Adenosyl cobinamide (R07302, EC 6.3.1.10). Catalysed by cobalamin biosynthesis protein CobC: FQV39_16440; adenosylcobinamide-phosphate synthase: cobD (FQV39_16445).
4. Adenosyl cobinamide => Adenosyl cobinamide phosphate. Adenosyl cobinamide + ATP <=> Adenosyl cobinamide phosphate + ADP (R05221, EC 2.7.1.156). Catalysed by adenosylcobinamide kinase / adenosylcobinamide-phosphate guanylyltransferase: cobU (FQV39_16475). Alternatively: Adenosyl cobinamide + GTP <=> Adenosyl cobinamide phosphate + GDP (R06558, EC 2.7.1.156). Catalysed by adenosylcobinamide kinase / adenosylcobinamide-phosphate guanylyltransferase: cobU.
  Alternative to steps 3-4: Adenosyl cobyrinate hexaamide => Adenosyl cobinamide phosphate. Adenosyl cobyrinate hexaamide + D-1-Aminopropan-2-ol O-phosphate + ATP <=> Adenosyl cobinamide phosphate + ADP + Orthophosphate (R06529, EC 6.3.1.10). Catalysed by cobalamin biosynthesis protein CobC: FQV39_16440; adenosylcobinamide-phosphate synthase: cobD.
5. Adenosyl cobinamide phosphate => Adenosine-GDP-cobinamide. Adenosyl cobinamide phosphate + GTP <=> Adenosine-GDP-cobinamide + Diphosphate (R05222, EC 2.7.7.62). Catalysed by adenosylcobinamide kinase / adenosylcobinamide-phosphate guanylyltransferase: cobU.
6. New starting compound: Dimethylbenzimidazole => N1-(5-Phospho-alpha-D-ribosyl)-5,6-dimethylbenzimidazole. Nicotinate D-ribonucleotide + Dimethylbenzimidazole <=> Nicotinate + N1-(5-Phospho-alpha-D-ribosyl)-5,6-dimethylbenzimidazole + H+ (R04148, EC 2.4.2.21). Catalysed by nicotinate-nucleotide--dimethylbenzimidazole phosphoribosyltransferase: cobT (FQV39_09795).
7. N1-(5-Phospho-alpha-D-ribosyl)-5,6-dimethylbenzimidazole => alpha-Ribazole. Reaction R04594. No gene is listed for this step.
8. Adenosine-GDP-cobinamide + alpha-Ribazole => Cobamide coenzyme. Cobamide coenzyme + GMP <=> Adenosine-GDP-cobinamide + alpha-Ribazole (R05223, EC 2.7.8.26). Catalysed by adenosylcobinamide-GDP ribazoletransferase: FQV39_09800.

## Riboflavin biosynthesis, plants and bacteria, GTP => riboflavin/FMN/FAD (module M00125, partly present)
1. GTP => 2,5-Diamino-6-(5-phospho-D-ribosylamino)pyrimidin-4(3H)-one. GTP + 4 H2O <=> Formate + 2,5-Diamino-6-(5-phospho-D-ribosylamino)pyrimidin-4(3H)-one + 2 Orthophosphate (R00425, EC 3.5.4.25). Catalysed by GTP cyclohydrolase II: ribA (FQV39_26595); 3,4-dihydroxy 2-butanone 4-phosphate synthase / GTP cyclohydrolase II: ribB (FQV39_26220).
2. 2,5-Diamino-6-(5-phospho-D-ribosylamino)pyrimidin-4(3H)-one => 5-Amino-6-(5'-phosphoribosylamino)uracil. 2,5-Diamino-6-(5-phospho-D-ribosylamino)pyrimidin-4(3H)-one + H2O <=> 5-Amino-6-(5'-phosphoribosylamino)uracil + Ammonia (R03459, EC 3.5.4.26). Catalysed by diaminohydroxyphosphoribosylaminopyrimidine deaminase / 5-amino-6-(5-phosphoribosylamino)uracil reductase: ribD (FQV39_08525).
3. 5-Amino-6-(5'-phosphoribosylamino)uracil => 5-Amino-6-(5'-phospho-D-ribitylamino)uracil. 5-Amino-6-(5'-phospho-D-ribitylamino)uracil + NADP+ <=> 5-Amino-6-(5'-phosphoribosylamino)uracil + NADPH + H+ (R03458, EC 1.1.1.193). Catalysed by diaminohydroxyphosphoribosylaminopyrimidine deaminase / 5-amino-6-(5-phosphoribosylamino)uracil reductase: ribD.
4. 5-Amino-6-(5'-phospho-D-ribitylamino)uracil => 5-Amino-6-(1-D-ribitylamino)uracil. Reaction R07280. No gene is listed for this step.
5. New starting compound: D-Ribulose 5-phosphate => L-3,4-Dihydroxybutan-2-one 4-phosphate. D-Ribulose 5-phosphate <=> L-3,4-Dihydroxybutan-2-one 4-phosphate + Formate (R07281, EC 4.1.99.12). Catalysed by 3,4-dihydroxy 2-butanone 4-phosphate synthase / GTP cyclohydrolase II: ribB.
6. 5-Amino-6-(1-D-ribitylamino)uracil + L-3,4-Dihydroxybutan-2-one 4-phosphate => 6,7-Dimethyl-8-(D-ribityl)lumazine. 5-Amino-6-(1-D-ribitylamino)uracil + L-3,4-Dihydroxybutan-2-one 4-phosphate <=> 6,7-Dimethyl-8-(D-ribityl)lumazine + 2 H2O + Orthophosphate (R04457, EC 2.5.1.78). Catalysed by 6,7-dimethyl-8-ribityllumazine synthase: FQV39_08515.
7. 6,7-Dimethyl-8-(D-ribityl)lumazine => Riboflavin. 2 6,7-Dimethyl-8-(D-ribityl)lumazine <=> Riboflavin + 5-Amino-6-(1-D-ribitylamino)uracil (R00066, EC 2.5.1.9). Catalysed by riboflavin synthase: FQV39_08520, FQV39_30000.
